Path2Models BMID000000142594: Starch and sucrose metabolism
Organism: Pseudomonas aeruginosa B136-33
21 reactions and 19 genes.
The model assigns no subsystems; reactions are grouped by the KEGG pathway of their KEGG reaction, so a group may be only a fragment of its pathway. Arrows are two-way because the pipeline did not curate directions.

1. alpha-D-Glucose 6-phosphate ketol-isomerase, EC 5.3.1.9
   beta-D-fructofuranose 6-phosphate(2-) ⇌ alpha-D-glucose 6-phosphate(2-)  (intracellular)
   Genes: G655_24940

2. alpha-D-Glucose 1-phosphate 1,6-phosphomutase, EC 5.4.2.10, 5.4.2.2, 5.4.2.5, 5.4.2.6, 5.4.2.8
   alpha-D-glucose 6-phosphate(2-) ⇌ alpha-D-glucose 1-phosphate(2-)  (intracellular)
   Genes: G655_28010

3. UTP:alpha-D-glucose-1-phosphate uridylyltransferase, EC 2.7.7.9
   H(+) + diphosphate(3-) + UDP-D-glucose(2-) ⇌ H(+) + UTP (3-) + alpha-D-glucose 1-phosphate(2-)  (intracellular)
   Genes: G655_14985

4. UDP-glucose glucophosphohydrolase, EC 3.6.1.45, 3.6.1.8, 3.6.1.9
   H2O + UDP-D-glucose(2-) ⇌ 2 H(+) + UMP(2-) + alpha-D-glucose 1-phosphate(2-)  (intracellular)
   Genes: G655_20680

5. 1,4-alpha-D-Glucan:orthophosphate alpha-D-glucosyltransferase, EC 2.4.1.1
   linear maltodextrin + alpha-D-glucose 1-phosphate(2-) ⇌ starch + phosphate  (intracellular)
   Genes: G655_14395

6. 1,4-alpha-D-Glucan:1,4-alpha-D-glucan 6-alpha-D-(1,4-alpha-D-glucano)-transferase, EC 2.4.1.18
   linear maltodextrin ⇌ starch  (intracellular)
   Genes: G655_14350

7. 1,4-alpha-D-Glucan glucanohydrolase, EC 3.2.1.1
   starch ⇌ starch + H2O  (intracellular)
   Genes: G655_14355

8. R09995
   alpha,alpha-trehalose ⇌ starch  (intracellular)
   Genes: G655_14295 or G655_14305 or G655_14315

9. ATP:alpha-D-glucose 6-phosphotransferase, EC 2.7.1.1, 2.7.1.2
   H(+) + alpha-D-glucose 6-phosphate(2-) + ADP ⇌ ATP + alpha-D-glucose  (intracellular)
   Genes: G655_08875

10. D-Glucoside glucohydrolase, EC 3.2.1.21
   H2O + D-glucoside ⇌ a primary alcohol + alpha-D-glucose  (intracellular)
   Genes: G655_16545

11. maltose glucohydrolase, EC 3.2.1.20
   maltose + H2O ⇌ 2 alpha-D-glucose  (intracellular)
   Genes: G655_14300

12. alpha-D-Glucose 6-phosphate phosphohydrolase, EC 3.1.3.9
   H2O + alpha-D-glucose 6-phosphate(2-) ⇌ phosphate + alpha-D-glucose  (intracellular)
   Genes: G655_08875

13. UDP-glucose:NAD+ 6-oxidoreductase, EC 1.1.1.22
   H2O + UDP-D-glucose(2-) + 2 NAD(+) ⇌ 3 H(+) + 2 NADH(2-) + UDP-alpha-D-glucuronate(3-)  (intracellular)
   Genes: G655_07005 or G655_14990

14. ATP:D-fructose 6-phosphotransferase, EC 2.7.1.1, 2.7.1.4
   H(+) + ADP + beta-D-fructofuranose 6-phosphate(2-) ⇌ beta-D-fructofuranose + ATP  (intracellular)
   Genes: G655_13330

15. cellobiose glucohydrolase, EC 3.2.1.21
   H2O + cellobiose ⇌ 2 beta-D-glucose  (intracellular)
   Genes: G655_16545

16. 1,4-beta-D-Glucan glucohydrolase, EC 3.2.1.21
   H2O + Cellulose ⇌ beta-D-glucose + Cellulose  (intracellular)
   Genes: G655_16545

17. alpha,alpha-trehalose glucohydrolase, EC 3.2.1.28
   alpha,alpha-trehalose + H2O ⇌ 2 D-glucopyranose  (intracellular)
   Genes: G655_12970

18. 1,4-alpha-D-Glucan:1,4-alpha-D-glucan 4-alpha-D-glycosyltransferase, EC 2.4.1.25
   maltose ⇌ D-glucopyranose + linear maltodextrin  (intracellular)
   Genes: G655_14300

19. ADP-glucose:1,4-alpha-D-glucan 4-alpha-D-glucosyltransferase, EC 2.4.1.21
   linear maltodextrin + ADP ⇌ ADP-D-glucose + linear maltodextrin  (intracellular)
   Genes: G655_14290

20. alpha-maltose 1-phosphate:(1->4)-alpha-D-glucan 4-alpha-D-maltosyltransferase, EC 2.4.99.16
   linear maltodextrin + phosphate ⇌ alpha-maltose 1-phosphate + linear maltodextrin  (intracellular)
   Genes: G655_14360

21. Maltose alpha-D-glucosylmutase, EC 5.4.99.16, 5.4.99.6
   alpha,alpha-trehalose ⇌ maltose  (intracellular)
   Genes: G655_14355

Genes: G655_24940, G655_28010, G655_08875, G655_14985, G655_07005, G655_14990, G655_13330, G655_20680, G655_16545, G655_14350, G655_12970, G655_14355, G655_14395, G655_14300, G655_14290, G655_14360, G655_14295, G655_14305, G655_14315